Lactobacillus casei UW4 (Tjmoutinho/Lactobacillus): Pentose and glucuronate interconversions
Organism: Lacticaseibacillus casei UW4
8 reactions and 10 genes.
The model file names no subsystems; reactions are grouped by the subsystem or pathway that their identifiers have in BiGG, VMH, KEGG or MetaCyc, so a group may be only a fragment of its pathway.

1. ATP:D-ribulose 5-phosphotransferase (rxn01114_c), EC 2.7.1.16, 2.7.1.47
   ATP + D-Ribulose ⇌ ADP + H+ + D-Ribulose5-phosphate  (cytosol)
   Genes: 1051661_._4_._peg_._2510

2. D-xylose aldose-ketose-isomerase (rxn01044_c), EC 5.3.1.5
   Xylose ⇌ D-Lyxulose  (cytosol)
   Genes: 1051661_._4_._peg_._923

3. UTP:alpha-D-glucose-1-phosphate uridylyltransferase (rxn00213_c), EC 2.7.7.9
   UTP + Glucose-1-phosphate ⇌ PPi + UDP-glucose  (cytosol)
   Genes: 1051661_._4_._peg_._2711 or 1051661_._4_._peg_._2719

4. rxn05122 (rxn05122_c), EC 3.2.1.67
   H2O + Digalacturonate ⇌ 2 D-Galacturonate  (cytosol)
   Genes: 1051661_._4_._peg_._1910

5. L-ribulose-5-phosphate 3-epimerase (rxn02321_c), EC 5.-.-.-, 5.1.3.1, 5.1.3.22
   L-ribulose-5-phosphate ⇌ L-Xylulose 5-phosphate  (cytosol)
   Genes: 1051661_._4_._peg_._1767 or 1051661_._4_._peg_._1962

6. L-Arabitol:NADP+ 1-oxidoreductase (rxn01291_c), EC 1.1.1.21
   NADP + L-Lyxitol ⇌ NADPH + H+ + L-Arabinose  (cytosol)
   Genes: 1051661_._4_._peg_._1752

7. L-Arabinose aldose-ketose-isomerase (rxn01292_c), EC 5.3.1.4
   L-Arabinose ⇌ L-Ribulose  (cytosol)
   Genes: 1051661_._4_._peg_._2390

8. L-xylulose 1-phosphate glycolaldehyde-lyase (glycerone-phosphate-forming) (rxn01308_c), EC 4.1.2.19
   L-Xylulose 1-phosphate ⇌ Glycerone-phosphate + Glycolaldehyde  (cytosol)
   Genes: 1051661_._4_._peg_._2496